Ethylbenzene degradation - Cupriavidus sp. KK10
KEGG pathway cuk00642
Organism: Cupriavidus sp. KK10 (Prokaryotes > Bacteria > Betaproteobacteria > Cupriavidus)
Genes are placed on KEGG's reference pathway by orthology. The organism may not use every step.
Class: Metabolism > Xenobiotics biodegradation and metabolism

Reactions
- Ethylbenzene => Styrene. Ethylbenzene <=> Styrene + 2 H+ (R05424, EC 1.14.12.12). Catalysed by naphthalene 1,2-dioxygenase ferredoxin component: KB879_08285.
- Ethylbenzene => (S)-1-Phenylethanol. Ethylbenzene + Oxygen + NADH + H+ <=> (S)-1-Phenylethanol + NAD+ + H2O (R05425, EC 1.14.12.12). Catalysed by naphthalene 1,2-dioxygenase ferredoxin component: KB879_08285.
- Acetophenone => 2-Hydroxyacetophenone. 2 Acetophenone + Oxygen <=> 2 2-Hydroxyacetophenone (R05427, EC 1.14.12.12). Catalysed by naphthalene 1,2-dioxygenase ferredoxin component: KB879_08285.
- Benzoylacetyl-CoA => Acetyl-CoA + Benzoyl-CoA. Benzoylacetyl-CoA + CoA <=> Benzoyl-CoA + Acetyl-CoA (R05506, EC 2.3.1.16). Catalysed by acetyl-CoA acyltransferase: KB879_02685, KB879_21755.
- (S)-1-Phenylethanol => Acetophenone. (S)-1-Phenylethanol + Oxygen + NADH + H+ <=> Acetophenone + NAD+ + 2 H2O (R05426, EC 1.14.12.12). Catalysed by naphthalene 1,2-dioxygenase ferredoxin component: KB879_08285.
